filtered-Reactions.tbl (DriesClose/Validation-PaRMMoSaHN): Reactions with no subsystem (part 2 of 2)
Organism: an organism or community that the file does not name
268 reactions and 107 genes.

- H2O [cytosol] + ATP [cytosol] + Maltodextrin [extracellular space] => Phosphate [cytosol] + H+ [cytosol] + ADP [cytosol] + Maltodextrin [cytosol]. rxn11140, encoded by EABAIN_02315.
- H+ [extracellular space] + NH3 [extracellular space] => H+ [cytosol] + NH3 [cytosol]. ammonia transporter, encoded by EABAIN_08275.
- H+ [extracellular space] + L-Lactate [periplasm] <=> H+ [cytosol] + L-Lactate [cytosol]. transport of lactate [extraorganism-cytosol](secondary symport), encoded by EABAIN_05260 or EABAIN_06690 or EABAIN_11365.
- H+ [extracellular space] + L-Lactate [extracellular space] <=> H+ [cytosol] + L-Lactate [cytosol]. L-lactate reversible transport via proton symport, encoded by EABAIN_05260 or EABAIN_06690 or EABAIN_11365. MetaNetX MNXR101277.
- L-Lactate [cytosol] + H+ [extracellular space] => H+ [cytosol] + L-Lactate [extracellular space]. L-lactate transport out via proton antiport, encoded by EABAIN_05260 or EABAIN_06690 or EABAIN_11365.
- H+ [extracellular space] + Fumarate [periplasm] <=> H+ [cytosol] + Fumarate [cytosol]. transport of fumarate [extraorganism-cytosol](secondary symport), encoded by EABAIN_00185.
- 2 H+ [extracellular space] + Fumarate [extracellular space] <=> 2 H+ [cytosol] + Fumarate [cytosol]. Transport of dicarboxylates, extracellular (EC 2.A.56.-.-), encoded by EABAIN_00185.
- Fumarate [cytosol] + H+ [extracellular space] => H+ [cytosol] + Fumarate [extracellular space]. FUMt3, encoded by EABAIN_00185.
- H+ [extracellular space] + Nitrate [periplasm] <=> H+ [cytosol] + Nitrate [cytosol]. transport of no3- [extraorganism-cytosol](secondary symport), encoded by EABAIN_08980.
- Nitrate [extracellular space] + H+ [extracellular space] <=> H+ [cytosol] + Nitrate [cytosol]. nitrate transport in via proton symport, encoded by EABAIN_08980.
- Nitrate [cytosol] + H+ [extracellular space] => H+ [cytosol] + Nitrate [extracellular space]. NO3t3, encoded by EABAIN_08980.
- H2O [cytosol] + ATP [cytosol] + Nitrate [extracellular space] => Phosphate [cytosol] + H+ [cytosol] + ADP [cytosol] + Nitrate [cytosol]. nitrate-transporting ATPase (EC 3.6.3.26, 7.3.2.e), encoded by EABAIN_09180. MetaNetX MNXR101991.
- H+ [extracellular space] + L-Tyrosine [periplasm] <=> H+ [cytosol] + L-Tyrosine [cytosol]. transport of l-tyrosine [extraorganism-cytosol](secondary symport), encoded by EABAIN_02005 or EABAIN_09970 or EABAIN_12060.
- H+ [extracellular space] + L-Tyrosine [extracellular space] <=> H+ [cytosol] + L-Tyrosine [cytosol]. TYRt6 (EC 2.A.3.1.-), encoded by EABAIN_02005 or EABAIN_09970 or EABAIN_12060. MetaNetX MNXR105003.
- L-Tyrosine [cytosol] + H+ [extracellular space] => H+ [cytosol] + L-Tyrosine [extracellular space]. L-tyrosine transport in via proton antiport (vacuolar), encoded by EABAIN_02005 or EABAIN_09970 or EABAIN_12060.
- H+ [extracellular space] + Fe2+ [periplasm] => H+ [cytosol] + Fe2+ [cytosol]. transport of fe+2 [extraorganism-cytosol](secondary symport), encoded by EABAIN_12980.
- H+ [extracellular space] + Fe2+ [extracellular space] <=> H+ [cytosol] + Fe2+ [cytosol]. Transport of Fe2+, encoded by EABAIN_12980. MetaNetX MNXR99501.
- Fe2+ [cytosol] + H+ [extracellular space] => H+ [cytosol] + Fe2+ [extracellular space]. iron (Fe+2) transport out via proton antiport (periplasm), encoded by EABAIN_12980. MetaNetX MNXR99506.
- H2O [cytosol] + ATP [cytosol] + Fe2+ [extracellular space] => Phosphate [cytosol] + H+ [cytosol] + ADP [cytosol] + Fe2+ [cytosol]. iron (II) transport via ABC system, encoded by EABAIN_01510 or EABAIN_01715 or EABAIN_01860 or EABAIN_01870 or EABAIN_02315 or EABAIN_03895 or EABAIN_04460 or EABAIN_06205 or EABAIN_07085 or EABAIN_07090 or EABAIN_07095 or EABAIN_12835.
- H+ [extracellular space] + GLUM [cytosol] => H+ [cytosol] + GLUM [extracellular space]. D-Glucosamine transport via proton antiport, encoded by EABAIN_07765.
- Phosphoenolpyruvate [cytosol] + GLUM [extracellular space] => Pyruvate [cytosol] + D-Glucosamine phosphate [cytosol]. D-glucosamine transport via PEP:Pyr PTS, encoded by EABAIN_01050 or EABAIN_02285 or EABAIN_03395 or EABAIN_03520 or EABAIN_09230 or EABAIN_09240.
- H+ [extracellular space] + Xylitol [extracellular space] <=> H+ [cytosol] + Xylitol [cytosol]. Xylitol transport via proton symport, encoded by EABAIN_07765.
- H+ [extracellular space] + D-Mannitol [extracellular space] <=> H+ [cytosol] + D-Mannitol [cytosol]. Mannitol transport via proton symport, encoded by EABAIN_07765.
- Agmatine [cytosol] + 2 H+ [extracellular space] => 2 H+ [cytosol] + Agmatine [extracellular space]. Agmatine transport via proton antiport, encoded by EABAIN_09200.
- H+ [extracellular space] + CELB [extracellular space] <=> H+ [cytosol] + CELB [cytosol]. Cellobiose transport via proton symport, encoded by EABAIN_07765 or EABAIN_07780.
- 2 H+ [extracellular space] + Oxalate [extracellular space] <=> 2 H+ [cytosol] + Oxalate [cytosol]. Oxalate transport via proton symport, encoded by EABAIN_13050.
- Formate [cytosol] + H+ [extracellular space] + Oxalate [extracellular space] <=> H+ [cytosol] + Oxalate [cytosol] + Formate [extracellular space]. oxalate formate antiporter, encoded by EABAIN_13050.
- H+ [extracellular space] + Formate [extracellular space] <=> H+ [cytosol] + Formate [cytosol]. formate transport in via proton symport, encoded by EABAIN_13050.
- Formate [cytosol] + H+ [extracellular space] => H+ [cytosol] + Formate [extracellular space]. formate transport out via proton antiport, encoded by EABAIN_13050.
- H+ [extracellular space] + Niacin [extracellular space] <=> H+ [cytosol] + Niacin [cytosol]. Nicotinic acid transport via proton symport (periplasm), encoded by EABAIN_06190.
- NAD [extracellular space] <=> NAD [cytosol]. NAD transport, nuclear through pores, encoded by EABAIN_07895. MetaNetX MNXR101900.
- H+ [cytosol] + NADH [cytosol] + 2 Na+ [cytosol] + Ubiquinone-8 [cytosol] => NAD [cytosol] + 2 Na+ [extracellular space] + Ubiquinol-8 [cytosol]. NADH-Ubiquinone Oxidoreductase (Na+ translocating), encoded by EABAIN_00185 or EABAIN_02120 or EABAIN_03415 or EABAIN_05260 or EABAIN_05305 or EABAIN_07650 or EABAIN_08820 or EABAIN_10755.
- H2O [cytosol] + ATP [cytosol] + GABA [extracellular space] => Phosphate [cytosol] + H+ [cytosol] + ADP [cytosol] + GABA [cytosol]. 4-Aminobutyrate transport via ABC system, encoded by EABAIN_06205.
- H2O [cytosol] + ATP [cytosol] + D-Mannose [extracellular space] => Phosphate [cytosol] + H+ [cytosol] + ADP [cytosol] + D-Mannose [cytosol]. D-mannose transport via ABC system, encoded by EABAIN_01960 or EABAIN_02315 or EABAIN_08830.
- H2O [cytosol] + ATP [cytosol] + D-Mannitol [extracellular space] => Phosphate [cytosol] + H+ [cytosol] + ADP [cytosol] + D-Mannitol [cytosol]. D-mannitol transport via ABC system, encoded by EABAIN_02315.
- H+ [cytosol] + Deoxycholate [cytosol] <=> H+ [extracellular space] + Deoxycholate [extracellular space]. Deoxycholate transporter, encoded by EABAIN_03125.
- H+ [cytosol] + Cholate [cytosol] <=> Cholate [extracellular space] + H+ [extracellular space]. Cholate transporter, encoded by EABAIN_05305.
- H2O [cytosol] + ATP [cytosol] + Folate [extracellular space] => Phosphate [cytosol] + H+ [cytosol] + ADP [cytosol] + Folate [cytosol]. folate ABC transporter, encoded by EABAIN_01595.
- H+ [cytosol] + Phosphoenolpyruvate [cytosol] + N-Acetyl-D-chondrosamine [extracellular space] => Pyruvate [cytosol] + N-Acetyl-D-galactosamine 6-phosphate [cytosol]. N acetylgalactosamine via PTS, encoded by EABAIN_09230.
- H2O [extracellular space] <=> H2O [cytosol]. H2Ot5, no gene assigned. MetaNetX MNXR98641.
- CO2 [extracellular space] <=> CO2 [cytosol]. CO2 transporter via diffusion, no gene assigned. MetaNetX MNXR96810.
- O2 [extracellular space] <=> O2 [cytosol]. O2 transport via diffusion, no gene assigned. MetaNetX MNXR102090.
- H+ [extracellular space] + 5-Methylthio-D-ribose [extracellular space] <=> H+ [cytosol] + 5-Methylthio-D-ribose [cytosol]. 5-Methylthio-D-ribose transport in/out via proton symport, no gene assigned.
- H+ [extracellular space] + Acetate [extracellular space] <=> H+ [cytosol] + Acetate [cytosol]. acetate reversible transport via proton symport (EC 2.A.1.13.-), no gene assigned. MetaNetX MNXR95429.
- Urea [extracellular space] <=> Urea [cytosol]. Urea transport via facilitate diffusion, no gene assigned. MetaNetX MNXR105156.
- (R)-1,2-Propanediol [cytosol] <=> (R)-1,2-Propanediol [extracellular space]. (R)-Propane-1,2-diol transport via diffusion (extracellular to periplasm), no gene assigned. MetaNetX MNXR94683.
- 1,2-Propanediol [cytosol] <=> 1,2-Propanediol [extracellular space]. (S)-Propane-1,2-diol transport via diffusion (extracellular to periplasm), no gene assigned.
- Acetaldehyde [cytosol] <=> Acetaldehyde [extracellular space]. acetaldehyde transport via diffusion (extracellular to periplasm), no gene assigned.
- HCN [cytosol] <=> HCN [extracellular space]. Cyanide transport via diffusion (extracellular to periplasm), no gene assigned.
- DMSO [cytosol] <=> DMSO [extracellular space]. Dimethyl sulfoxide transport via diffusion (extracellular to periplasm), no gene assigned. MetaNetX MNXR97533.
- Methyl sulfide [cytosol] <=> Methyl sulfide [extracellular space]. Dimethyl sulfide transport via diffusion (extracellular to periplasm), no gene assigned.
- Ethanol [cytosol] <=> Ethanol [extracellular space]. ethanol transport via diffusion (extracellular to periplasm), no gene assigned. MetaNetX MNXR97980.
- Formaldehyde [cytosol] <=> Formaldehyde [extracellular space]. formaldehyde transport via diffusion (extracellular to periplasm), no gene assigned.
- D-Glyceraldehyde [cytosol] <=> D-Glyceraldehyde [extracellular space]. Glyceraldehyde transport via diffusion (extracellular to periplasm), no gene assigned.
- H2O2 [cytosol] <=> H2O2 [extracellular space]. hydrogen peroxide transport via diffusion (external), no gene assigned. MetaNetX MNXR98640.
- H+ [cytosol] + H2S [cytosol] <=> H+ [extracellular space] + H2S [extracellular space]. h2s transport (periplasm), no gene assigned. MetaNetX MNXR100494.
- indol [cytosol] <=> indol [extracellular space]. Indole transport via diffusion (extracellular to periplasm), no gene assigned. MetaNetX MNXR100836.
- Molybdate [cytosol] <=> Molybdate [extracellular space]. molybdate transport via diffusion (extracellular to periplasm), no gene assigned.
- Nitrous oxide [cytosol] <=> Nitrous oxide [extracellular space]. nitrious oxide transport via diffusion (extracellular to periplasm), no gene assigned.
- NO [cytosol] <=> NO [extracellular space]. nitric oxide transport via diffusion (extracellular to periplasm), no gene assigned.
- Propanal [cytosol] <=> Propanal [extracellular space]. propanal transport via diffusion (extracellular to periplasm), no gene assigned.
- (CH3)3NO [cytosol] <=> (CH3)3NO [extracellular space]. Trimethylamine N-oxide transport via diffusion (extracellular to periplasm), no gene assigned.
- MTTL [extracellular space] <=> MTTL [cytosol]. Methanethiol Transport, no gene assigned.
- Methane [extracellular space] <=> Methane [cytosol]. Methane Transport, no gene assigned. MetaNetX MNXR96664.
- H+ [extracellular space] + CO [cytosol] <=> H+ [cytosol] + CO [extracellular space]. CO transporter via diffusion, no gene assigned. MetaNetX MNXR96863.
- Methanol [extracellular space] <=> Methanol [cytosol]. Methanol diffusion, no gene assigned. MetaNetX MNXR101464.
- N2 [extracellular space] <=> N2 [cytosol]. Nitrogen exchange, diffusion, no gene assigned.
- hn [extracellular space] <=> hn [cytosol]. Ex16, no gene assigned.
- n-Butanol [cytosol] <=> n-Butanol [extracellular space]. TrnRxn_cpd03662, no gene assigned.
- Acetone [cytosol] <=> Acetone [extracellular space]. Acetone diffusion, no gene assigned.
- 1,3-Propanediol [cytosol] <=> 1,3-Propanediol [extracellular space]. rxn90023_c0, no gene assigned.
- H2O [cytosol] + ATP [cytosol] + Heme [extracellular space] => Phosphate [cytosol] + H+ [cytosol] + ADP [cytosol] + Heme [cytosol]. Heme transport via ABC system, encoded by EABAIN_01510.
- H2O [cytosol] + ATP [cytosol] + Heme [cytosol] => Phosphate [cytosol] + H+ [cytosol] + ADP [cytosol] + Heme [extracellular space]. heme-transporting ATPase (EC 3.6.3.41), encoded by EABAIN_01510.
- H2O [cytosol] + ATP [cytosol] + Zn2+ [extracellular space] => Phosphate [cytosol] + H+ [cytosol] + ADP [cytosol] + Zn2+ [cytosol]. zinc transport via ABC system (EC 3.A.1.15.-, 7.2.2.s), encoded by EABAIN_00105 or EABAIN_04460 or EABAIN_07010 or EABAIN_07085 or EABAIN_07095 or EABAIN_12835 or EABAIN_13095. MetaNetX MNXR105281.
- H2O [cytosol] + ATP [cytosol] + Zn2+ [cytosol] => Phosphate [cytosol] + H+ [cytosol] + ADP [cytosol] + Zn2+ [extracellular space]. Zn2+-exporting ATPase (EC 3.6.3.5, 7.2.2.j), encoded by EABAIN_00105 or EABAIN_04460 or EABAIN_07010 or EABAIN_07085 or EABAIN_07095 or EABAIN_12835 or EABAIN_13095. MetaNetX MNXR105277.
- Zn2+ [cytosol] + 2 H+ [extracellular space] <=> 2 H+ [cytosol] + Zn2+ [extracellular space]. zinc (Zn+2) transport out via proton antiport (periplasm), encoded by EABAIN_12060 or EABAIN_12980. MetaNetX MNXR105278.
- H2O [cytosol] + ATP [cytosol] + L-Lysine [extracellular space] => Phosphate [cytosol] + H+ [cytosol] + ADP [cytosol] + L-Lysine [cytosol]. ATP phosphohydrolase (polar-amino-acid-importing) (EC 3.6.3.21), encoded by EABAIN_02755 or EABAIN_09600 or EABAIN_09605 or EABAIN_09790. MetaNetX MNXR101265.
- L-Lysine [cytosol] + H+ [extracellular space] => H+ [cytosol] + L-Lysine [extracellular space]. L-lysine transport out via proton antiport reversible, encoded by EABAIN_00185 or EABAIN_02005 or EABAIN_02055 or EABAIN_03125 or EABAIN_11295 or EABAIN_12060.
- L-Lysine [extracellular space] + H+ [extracellular space] <=> H+ [cytosol] + L-Lysine [cytosol]. Lysine transporter, encoded by EABAIN_00185 or EABAIN_02005 or EABAIN_02055 or EABAIN_03125 or EABAIN_11295 or EABAIN_12060. MetaNetX MNXR101266.
- H2O [cytosol] + ATP [cytosol] + L-Arginine [extracellular space] => Phosphate [cytosol] + H+ [cytosol] + ADP [cytosol] + L-Arginine [cytosol]. ATP phosphohydrolase (polar-amino-acid-importing) (EC 3.6.3.21, 3.A.1.3.-), encoded by EABAIN_02755 or EABAIN_09600 or EABAIN_09605 or EABAIN_09790. MetaNetX MNXR95952.
- L-Arginine [extracellular space] + H+ [extracellular space] <=> H+ [cytosol] + L-Arginine [cytosol]. Arginine symporter, encoded by EABAIN_00185 or EABAIN_02055 or EABAIN_03125 or EABAIN_11275 or EABAIN_11295 or EABAIN_12060.
- L-Arginine [cytosol] + H+ [extracellular space] => H+ [cytosol] + L-Arginine [extracellular space]. L-arginine transport out via proton antiport (cytoplasm to periplasm), encoded by EABAIN_00185 or EABAIN_02055 or EABAIN_03125 or EABAIN_11275 or EABAIN_11295 or EABAIN_12060.
- H2O [cytosol] + ATP [cytosol] + L-Glutamine [extracellular space] => Phosphate [cytosol] + H+ [cytosol] + ADP [cytosol] + L-Glutamine [cytosol]. ATP phosphohydrolase (polar-amino-acid-importing) (EC 3.6.3.21, 7.4.2.1), encoded by EABAIN_09600 or EABAIN_09605 or EABAIN_09790. MetaNetX MNXR100258.
- L-Glutamine [extracellular space] + Na+ [extracellular space] <=> L-Glutamine [cytosol] + Na+ [cytosol]. Na+ Glutamine symporter, encoded by EABAIN_12060.
- L-Glutamine [extracellular space] + H+ [extracellular space] <=> H+ [cytosol] + L-Glutamine [cytosol]. L-glutamine reversible transport via proton symport, encoded by EABAIN_12060.
- L-Glutamine [cytosol] + H+ [extracellular space] => H+ [cytosol] + L-Glutamine [extracellular space]. L-glutamine transport in via proton antiport (vacuolar), encoded by EABAIN_12060.
- H2O [cytosol] + ATP [cytosol] + Ornithine [extracellular space] => Phosphate [cytosol] + H+ [cytosol] + ADP [cytosol] + Ornithine [cytosol]. ornithine transport via ABC system (EC 3.6.3.21), encoded by EABAIN_09605. MetaNetX MNXR102222.
- Ornithine [extracellular space] + H+ [extracellular space] <=> H+ [cytosol] + Ornithine [cytosol]. Arginine permease, encoded by EABAIN_00185 or EABAIN_11275 or EABAIN_11295.
- Ornithine [cytosol] + H+ [extracellular space] => H+ [cytosol] + Ornithine [extracellular space]. ornithine mitochondrial transport via proton antiport, encoded by EABAIN_00185 or EABAIN_11275 or EABAIN_11295.
- H2O [cytosol] + ATP [cytosol] + D-Ribose [extracellular space] => Phosphate [cytosol] + H+ [cytosol] + ADP [cytosol] + D-Ribose [cytosol]. monosaccharide-transporting ATPase (EC 3.6.3.17), encoded by EABAIN_07150 or EABAIN_08835. MetaNetX MNXR104034.
- H2O [cytosol] + ATP [cytosol] + D-Ribose [cytosol] => Phosphate [cytosol] + H+ [cytosol] + ADP [cytosol] + D-Ribose [extracellular space]. D-ribose transport out via ABC system (EC 3.A.1.2.-), encoded by EABAIN_07150 or EABAIN_08835.
- H2O [cytosol] + ATP [cytosol] + Putrescine [extracellular space] => Phosphate [cytosol] + H+ [cytosol] + ADP [cytosol] + Putrescine [cytosol]. putrescine transport via ABC system (EC 3.6.3.31), encoded by EABAIN_06205. MetaNetX MNXR103338.
- Putrescine [cytosol] + H+ [extracellular space] => H+ [cytosol] + Putrescine [extracellular space]. putrescine transport in via proton antiport, irreversible, encoded by EABAIN_09200 or EABAIN_11295 or EABAIN_12060.
- Putrescine [extracellular space] + H+ [extracellular space] => H+ [cytosol] + Putrescine [cytosol]. Transport of putrescine, extracellular, encoded by EABAIN_09200 or EABAIN_11295 or EABAIN_12060. MetaNetX MNXR103340.
- H2O [cytosol] + ATP [cytosol] + L-Histidine [extracellular space] => Phosphate [cytosol] + H+ [cytosol] + ADP [cytosol] + L-Histidine [cytosol]. ATP phosphohydrolase (polar-amino-acid-importing) (EC 3.6.3.21), encoded by EABAIN_01830 or EABAIN_02755 or EABAIN_07490 or EABAIN_09600 or EABAIN_09605 or EABAIN_09790. MetaNetX MNXR100644.
- L-Histidine [extracellular space] + H+ [extracellular space] <=> H+ [cytosol] + L-Histidine [cytosol]. HISt2, encoded by EABAIN_00185 or EABAIN_02005 or EABAIN_03125 or EABAIN_11295 or EABAIN_12010 or EABAIN_12060.
- L-Histidine [cytosol] + H+ [extracellular space] => H+ [cytosol] + L-Histidine [extracellular space]. L-histidine transport in via proton antiport (vacuolar), encoded by EABAIN_00185 or EABAIN_02005 or EABAIN_03125 or EABAIN_11295 or EABAIN_12010 or EABAIN_12060.
- H2O [cytosol] + ATP [cytosol] + Co2+ [extracellular space] => Phosphate [cytosol] + H+ [cytosol] + ADP [cytosol] + Co2+ [cytosol]. Cobalt-ABC transport, encoded by EABAIN_01510 or EABAIN_01590 or EABAIN_01595 or EABAIN_01845 or EABAIN_13095.
- H2O [cytosol] + ATP [cytosol] + Co2+ [cytosol] => Phosphate [cytosol] + H+ [cytosol] + ADP [cytosol] + Co2+ [extracellular space]. Cobalt (Co+2) ABC transporter (periplasm), encoded by EABAIN_01510 or EABAIN_01590 or EABAIN_01595 or EABAIN_01845 or EABAIN_13095.
- Co2+ [cytosol] + 2 H+ [extracellular space] <=> 2 H+ [cytosol] + Co2+ [extracellular space]. cobalt (Co+2) transport out via proton antiport (periplasm), encoded by EABAIN_12060 or EABAIN_12980.
- H2O [cytosol] + ATP [cytosol] + L-Threonine [extracellular space] => Phosphate [cytosol] + H+ [cytosol] + ADP [cytosol] + L-Threonine [cytosol]. ATP phosphohydrolase (polar-amino-acid-importing) (EC 3.6.3.21), encoded by EABAIN_09600 or EABAIN_09790.
- L-Threonine [extracellular space] + H+ [extracellular space] <=> H+ [cytosol] + L-Threonine [cytosol]. THRt2, encoded by EABAIN_02005. MetaNetX MNXR104850.
- L-Threonine [cytosol] + H+ [extracellular space] => H+ [cytosol] + L-Threonine [extracellular space]. L-threonine efflux transport via proton antiport (periplasm), encoded by EABAIN_02005. MetaNetX MNXR104851.
- L-Threonine [extracellular space] + Na+ [extracellular space] <=> L-Threonine [cytosol] + Na+ [cytosol]. L-threonine  via sodium symport (periplasm), encoded by EABAIN_02005.
- L-Threonine [cytosol] + H+ [extracellular space] <=> H+ [cytosol] + L-Threonine [periplasm]. transport of l-threonine [cytosol-extraorganism](secondary antiport), encoded by EABAIN_02005.
- H2O [cytosol] + ATP [cytosol] + L-Arabinose [extracellular space] => Phosphate [cytosol] + H+ [cytosol] + ADP [cytosol] + L-Arabinose [cytosol]. L-arabinose transport via ABC system, encoded by EABAIN_02315 or EABAIN_07150 or EABAIN_08835.
- L-Arabinose [extracellular space] + H+ [extracellular space] <=> H+ [cytosol] + L-Arabinose [cytosol]. L-arabinose transport via proton symport, encoded by EABAIN_03125 or EABAIN_07755 or EABAIN_07765.
- L-Arabinose [cytosol] + H+ [extracellular space] => H+ [cytosol] + L-Arabinose [extracellular space]. L-arabinose transport via proton antiport (periplasm), encoded by EABAIN_03125 or EABAIN_07755 or EABAIN_07765.
- H2O [cytosol] + ATP [cytosol] + Ni2+ [extracellular space] => Phosphate [cytosol] + H+ [cytosol] + ADP [cytosol] + Ni2+ [cytosol]. nickel transport via ABC system (EC 3.6.3.24, 7.2.2.i), encoded by EABAIN_01510 or EABAIN_01960 or EABAIN_06760 or EABAIN_10060 or EABAIN_13095.
- H2O [cytosol] + ATP [cytosol] + Ni2+ [cytosol] => Phosphate [cytosol] + H+ [cytosol] + ADP [cytosol] + Ni2+ [extracellular space]. Nickle (Ni+2) ABC transporter (periplasm), encoded by EABAIN_01510 or EABAIN_01960 or EABAIN_06760 or EABAIN_10060 or EABAIN_13095.
- Ni2+ [cytosol] + 2 H+ [extracellular space] <=> 2 H+ [cytosol] + Ni2+ [extracellular space]. nickle (Ni+2) transport out via proton antiport (periplasm), encoded by EABAIN_12060 or EABAIN_12980.
- H2O [cytosol] + ATP [cytosol] + Spermidine [extracellular space] => Phosphate [cytosol] + H+ [cytosol] + ADP [cytosol] + Spermidine [cytosol]. spermidine transport via ABC system (EC 3.6.3.31), encoded by EABAIN_06205. MetaNetX MNXR104494.
- Spermidine [cytosol] + H+ [extracellular space] => H+ [cytosol] + Spermidine [extracellular space]. spermidine transport in via proton antiport, encoded by EABAIN_00510. MetaNetX MNXR104497.
- Spermidine [extracellular space] + H+ [extracellular space] => H+ [cytosol] + Spermidine [cytosol]. Transport of spermidine, extracellular, encoded by EABAIN_00510.
- H2O [cytosol] + ATP [cytosol] + L-Methionine [extracellular space] => Phosphate [cytosol] + H+ [cytosol] + ADP [cytosol] + L-Methionine [cytosol]. nonpolar-amino-acid-transporting ATPase (EC 3.6.3.22), encoded by EABAIN_01830. MetaNetX MNXR101489.
- L-Methionine [cytosol] + H+ [extracellular space] => H+ [cytosol] + L-Methionine [extracellular space]. L-methionine transport out via proton antiport, encoded by EABAIN_12060. MetaNetX MNXR101491.
- H+ [extracellular space] + L-Methionine [extracellular space] <=> H+ [cytosol] + L-Methionine [cytosol]. L-methionine reversible transport via proton symport, encoded by EABAIN_12060.
- H2O [cytosol] + ATP [cytosol] + L-Cysteine [extracellular space] => Phosphate [cytosol] + H+ [cytosol] + ADP [cytosol] + L-Cysteine [cytosol]. ATP phosphohydrolase (polar-amino-acid-importing) (EC 3.6.3.21), encoded by EABAIN_03865 or EABAIN_03905 or EABAIN_09790. MetaNetX MNXR97025.
- H2O [cytosol] + ATP [cytosol] + L-Cysteine [cytosol] => Phosphate [cytosol] + H+ [cytosol] + ADP [cytosol] + L-Cysteine [extracellular space]. L-cysteine export via ABC system (cytoplasm to periplasm), encoded by EABAIN_03865 or EABAIN_03905 or EABAIN_09790. MetaNetX MNXR97026.
- H+ [extracellular space] + L-Cysteine [extracellular space] <=> H+ [cytosol] + L-Cysteine [cytosol]. L-cysteine reversible transport via proton symport, encoded by EABAIN_02005 or EABAIN_02105 or EABAIN_03125 or EABAIN_08820. MetaNetX MNXR97027.
- Na+ [extracellular space] + L-Leucine [extracellular space] <=> L-Leucine [cytosol] + Na+ [cytosol]. L-leucine transport in via sodium symport, encoded by EABAIN_00445 or EABAIN_12060. MetaNetX MNXR101056.
- H+ [extracellular space] + L-Leucine [extracellular space] <=> H+ [cytosol] + L-Leucine [cytosol]. Branched chain amino acid:H+ symporter (Leucine), encoded by EABAIN_00445 or EABAIN_12060.
- L-Leucine [cytosol] + H+ [extracellular space] => H+ [cytosol] + L-Leucine [extracellular space]. L-leucine transport in via proton antiport (vacuolar), encoded by EABAIN_00445 or EABAIN_12060. MetaNetX MNXR101058.
- Na+ [extracellular space] + L-Isoleucine [extracellular space] <=> L-Isoleucine [cytosol] + Na+ [cytosol]. L-isoleucine transport in via sodium symport, encoded by EABAIN_00445 or EABAIN_03415 or EABAIN_12060. MetaNetX MNXR100823.
- H+ [extracellular space] + L-Isoleucine [extracellular space] <=> H+ [cytosol] + L-Isoleucine [cytosol]. Branched chain amino acid:H+ symporter (Isoleucine), encoded by EABAIN_00445 or EABAIN_03415 or EABAIN_12060.
- L-Isoleucine [cytosol] + H+ [extracellular space] => H+ [cytosol] + L-Isoleucine [extracellular space]. L-isoleucine transport in via proton antiport (vacuolar), encoded by EABAIN_00445 or EABAIN_03415 or EABAIN_12060. MetaNetX MNXR100825.
- H+ [extracellular space] + L-Asparagine [extracellular space] <=> H+ [cytosol] + L-Asparagine [cytosol]. L-asparagine transport in via proton symport, encoded by EABAIN_02005 or EABAIN_12060. MetaNetX MNXR96066.
- L-Asparagine [cytosol] + H+ [extracellular space] => H+ [cytosol] + L-Asparagine [extracellular space]. L-asparagine transport in via proton antiport (vacuolar), encoded by EABAIN_02005 or EABAIN_12060.
- H2O [cytosol] + ATP [cytosol] + L-Asparagine [extracellular space] => Phosphate [cytosol] + H+ [cytosol] + ADP [cytosol] + L-Asparagine [cytosol]. L-asparagine transport via ABC system (periplasm) (EC 3.6.3.21), encoded by EABAIN_09600 or EABAIN_09605 or EABAIN_09790.
- H2O [cytosol] + ATP [cytosol] + Ca2+ [cytosol] => Phosphate [cytosol] + H+ [cytosol] + ADP [cytosol] + Ca2+ [extracellular space]. calcium efflux  via ABC system (EC 3.6.3.-, 3.6.3.8, 7.2.2.h), encoded by EABAIN_07325 or EABAIN_12325 or EABAIN_13095. MetaNetX MNXR96435.
- H2O [cytosol] + ATP [cytosol] + Ca2+ [extracellular space] => Phosphate [cytosol] + H+ [cytosol] + ADP [cytosol] + Ca2+ [cytosol]. calcium transport via ABC system (EC 3.6.3.-), encoded by EABAIN_07325 or EABAIN_12325 or EABAIN_13095. MetaNetX MNXR96434.
- H2O [cytosol] + ATP [cytosol] + Cd2+ [cytosol] => Phosphate [cytosol] + H+ [cytosol] + ADP [cytosol] + Cd2+ [extracellular space]. Cadmium-translocating P-type ATPase (EC 3.6.3.3, 3.6.3.46, 3.A.3.-.-), encoded by EABAIN_00365 or EABAIN_04460 or EABAIN_07325 or EABAIN_12835 or EABAIN_13095.
- H+ [extracellular space] + Cd2+ [cytosol] <=> H+ [cytosol] + Cd2+ [extracellular space]. cadmium (Cd+2) transport out via proton antiport (periplasm), encoded by EABAIN_12980.
- H2O [cytosol] + ATP [cytosol] + Cd2+ [extracellular space] => Phosphate [cytosol] + H+ [cytosol] + ADP [cytosol] + Cd2+ [cytosol]. cadmium transport in via ABC system, encoded by EABAIN_00365 or EABAIN_04460 or EABAIN_07325 or EABAIN_12835 or EABAIN_13095.
- H2O [cytosol] + ATP [cytosol] + Cu2+ [cytosol] => Phosphate [cytosol] + H+ [cytosol] + ADP [cytosol] + Cu2+ [extracellular space]. Copper-transporting ATPase (EC 3.6.3.-, 3.6.3.4, 3.A.3.-.-), encoded by EABAIN_04460 or EABAIN_04575 or EABAIN_05500 or EABAIN_07085 or EABAIN_12835 or EABAIN_13095. MetaNetX MNXR96950.
- H+ [extracellular space] + Cu2+ [cytosol] <=> H+ [cytosol] + Cu2+ [extracellular space]. copper transport out via proton antiport, encoded by EABAIN_12060 or EABAIN_12980.
- H2O [cytosol] + ATP [cytosol] + Cu2+ [extracellular space] => Phosphate [cytosol] + H+ [cytosol] + ADP [cytosol] + Cu2+ [cytosol]. Copper transport via ABC system, encoded by EABAIN_04460 or EABAIN_04575 or EABAIN_05500 or EABAIN_07085 or EABAIN_12835 or EABAIN_13095.
- Glycerol [cytosol] <=> Glycerol [extracellular space]. glycerol transport in/out via diffusion reversible, encoded by EABAIN_11365. MetaNetX MNXR100343.
- H+ [extracellular space] + Glycerol [extracellular space] => H+ [cytosol] + Glycerol [cytosol]. Glycerol transport via proton symport, encoded by EABAIN_02715 or EABAIN_07755 or EABAIN_07765.
- 2 H+ [extracellular space] + Succinate [extracellular space] <=> 2 H+ [cytosol] + Succinate [cytosol]. Transport of succinate, extracellular (EC 2.A.56.-.-), encoded by EABAIN_00185.
- Succinate [cytosol] + H+ [extracellular space] => H+ [cytosol] + Succinate [extracellular space]. succinate transport out via proton antiport (periplasm), encoded by EABAIN_00185.
- LACT [cytosol] + H+ [extracellular space] => H+ [cytosol] + LACT [extracellular space]. Lactose transport via proton aniport (periplasm), encoded by EABAIN_07755 or EABAIN_07765.
- H+ [extracellular space] + LACT [extracellular space] <=> H+ [cytosol] + LACT [cytosol]. Lactose transport via proton symport (periplasm), encoded by EABAIN_07755 or EABAIN_07765.
- Phosphoenolpyruvate [cytosol] + LACT [extracellular space] => Pyruvate [cytosol] + Lactose-6-phosphate [cytosol]. Lactose transport via PEP:Pyr PTS, encoded by EABAIN_02285 or EABAIN_12535.